One subsystem of AGORA2 Bacillus megaterium NBRC 15308 ATCC 14581, a genome-scale metabolic model of Bacillus megaterium NBRC 15308 ATCC 14581, version 2.01: 35 reactions and 45 genes.

- H2O + Salicin 6-phosphate => 2-(Hydroxymethyl)phenol + D-Glucose 6-phosphate in the cytosol. 6-phospho-beta-glucosidase (EC 3.2.1.86), encoded by BMT_RS21920 or BMT_RS07490 or BMT_RS18980 or BMT_RS20740.
- D-Glucose 6-phosphate <=> beta-D-glucose 6-phosphate in the cytosol. alpha-D-Glucose 6-phosphate ketol-isomerase (EC 5.3.1.9), encoded by BMT_RS04175.
- beta-D-glucose 6-phosphate <=> D-Fructose 6-phosphate in the cytosol. beta-D-Glucose 6-phosphate ketol-isomerase (EC 5.3.1.9), encoded by BMT_RS04175.
- ATP + D-Fructose 6-phosphate => ADP + D-Fructose 1,6-bisphosphate + H+ in the cytosol. Phosphofructokinase (EC 2.7.1.11), encoded by BMT_RS12615.
- D-Fructose 1,6-bisphosphate <=> Dihydroxyacetone phosphate + Glyceraldehyde 3-phosphate in the cytosol. Fructose-Bisphosphate Aldolase (EC 4.1.2.13), encoded by BMT_RS06420.
- Dihydroxyacetone phosphate <=> Glyceraldehyde 3-phosphate in the cytosol. Triose-Phosphate Isomerase (EC 5.3.1.1), encoded by BMT_RS03615.
- Glyceraldehyde 3-phosphate + H2O + NADP+ => 3-Phospho-D-glycerate + 2 H+ + NADPH in the cytosol. glyceraldehyde-3-phosphate dehydrogenase (NADP+) irreversible, encoded by BMT_RS11490.
- 3-Phospho-D-glycerate + ATP <=> 3-Phospho-D-glyceroyl phosphate + ADP in the cytosol. Phosphoglycerate Kinase (EC 2.7.2.3), encoded by BMT_RS03610.
- Glyceraldehyde 3-phosphate + NAD+ + phosphate <=> 3-Phospho-D-glyceroyl phosphate + H+ + NADH in the cytosol. Glyceraldehyde-3-Phosphate Dehydrogenase (EC 1.2.1.12, 1.2.1.59), encoded by BMT_RS03605.
- Glyceraldehyde 3-phosphate + NADP+ + phosphate <=> 3-Phospho-D-glyceroyl phosphate + H+ + NADPH in the cytosol. D-Glyceraldehyde-3-phosphate:NADP+ oxidoreductase(phosphorylating) (EC 1.2.1.13, 1.2.1.59), encoded by BMT_RS02285.
- D-Glycerate 2-phosphate <=> 3-Phospho-D-glycerate in the cytosol. Phosphoglycerate Mutase (EC 5.4.2.1, 5.4.2.11, 5.4.2.12), encoded by BMT_RS17320 or BMT_RS03620.
- D-Fructose 1,6-bisphosphate + H2O => D-Fructose 6-phosphate + phosphate in the cytosol. Fructose-Bisphosphatase (EC 3.1.3.11), encoded by BMT_RS18775.
- D-Glucose 6-phosphate <=> D-Fructose 6-phosphate in the cytosol. Glucose-6-Phosphate Isomerase (EC 5.3.1.9), encoded by BMT_RS04175.
- beta D-Glucose 1-phosphate <=> beta-D-glucose 6-phosphate in the cytosol. phosphoglucomutase (EC 5.4.2.2), encoded by BMT_RS06210.
- D-Glucose 1-phosphate <=> D-Glucose 6-phosphate in the cytosol. Phosphoglucomutase (EC 5.4.2.2, 5.4.2.5, 5.4.2.8), no gene assigned.
- H2O + Salicin 6-phosphate => 2-(Hydroxymethyl)phenol + beta-D-glucose 6-phosphate in the cytosol. Salicin 6 phosphate glucohydrolase (EC 3.2.1.86), encoded by BMT_RS18980 or BMT_RS07490 or BMT_RS21920 or BMT_RS20740.
- Arbutin 6-phosphate + H2O => D-Glucose 6-phosphate + Hydroquinone in the cytosol. Arbutin 6-phosphate glucohydrolase (EC 3.2.1.86), encoded by BMT_RS18980 or BMT_RS21920 or BMT_RS07490 or BMT_RS20740.
- Arbutin 6-phosphate + H2O => beta-D-glucose 6-phosphate + Hydroquinone in the cytosol. Arbutin 6-phosphate glucohydrolase (EC 3.2.1.86), encoded by BMT_RS20740 or BMT_RS18980 or BMT_RS21920 or BMT_RS07490.
- Ethanol + NAD+ <=> Acetaldehyde + H+ + NADH in the cytosol. alcohol dehydrogenase (ethanol) (EC 1.1.1.1, 1.1.1.71), encoded by BMT_RS17615 or BMT_RS14155 or BMT_RS03095 or BMT_RS18550 or BMT_RS17150 or BMT_RS15985 or BMT_RS22780 or BMT_RS08005.
- Acetaldehyde + H2O + NAD+ => Acetate + 2 H+ + NADH in the cytosol. Aldehyde Dehydrogenase (Acetaldehyde, NAD) (EC 1.2.1.3, 1.2.1.5), encoded by BMT_RS23745 or BMT_RS18895 or BMT_RS25155 or BMT_RS23025 or BMT_RS24270 or BMT_RS06665.
- Acetate + ATP + CoA => Acetyl-CoA + AMP + Diphosphate in the cytosol. Acetyl Coenzyme A Synthetase (EC 6.2.1.1), encoded by BMT_RS02535.
- S-Acetyldihydrolipoamide + CoA <=> Acetyl-CoA + dihydrolipoamide in the cytosol. pyruvate dehydrogenase (dihydrolipoamide) reversible (EC 2.3.1.12), encoded by BMT_RS00720 or BMT_RS11325.
- dihydrolipoamide + NAD+ => H+ + lipoamide + NADH in the cytosol. pyruvate dehydrogenase (dihydrolipoamide dehydrogenase) (EC 1.8.1.4), encoded by BMT_RS10965 or BMT_RS00725 or BMT_RS11320.
- D-Glyceraldehyde + H2O + NAD+ => D-glycerate + 2 H+ + NADH in the cytosol. aldehyde dehydrogenase D glyceraldehyde NAD, encoded by BMT_RS06665 or BMT_RS24270 or BMT_RS23025 or BMT_RS25155 or BMT_RS18895 or BMT_RS23745.
- 6-Phospho-beta-D-glucosyl-(1,4)-D-glucose + H2O => D-Glucose 6-phosphate + D-glucose in the cytosol. 6-phospho-beta-glucosidase (EC 3.2.1.86), encoded by BMT_RS20740 or BMT_RS18980 or BMT_RS21920 or BMT_RS07490.
- beta D-glucose <=> D-glucose in the cytosol. aldose 1-epimerase (glucose), reversible (EC 5.1.3.3), encoded by BMT_RS11460.
- ATP + D-glucose => ADP + D-Glucose 6-phosphate + H+ in the cytosol. Hexokinase (D-Glucose:ATP) (EC 2.7.1.1, 2.7.1.2), encoded by BMT_RS10340.
- D-Glycerate 2-phosphate <=> H2O + Phosphoenolpyruvate in the cytosol. Enolase (EC 4.2.1.11), encoded by BMT_RS03625.
- ADP + H+ + Phosphoenolpyruvate => ATP + Pyruvate in the cytosol. Pyruvate Kinase (EC 2.7.1.40), encoded by BMT_RS02355.
- L-lactate + NAD+ <=> H+ + NADH + Pyruvate in the cytosol. L-Lactate Dehydrogenase (EC 1.1.1.27), encoded by BMT_RS17160.
- ATP + H2O + Pyruvate => AMP + 2 H+ + Phosphoenolpyruvate + phosphate in the cytosol. phosphoenolpyruvate synthase (EC 2.7.9.2), encoded by BMT_RS11520.
- ATP + D-Fructose 1-phosphate => ADP + D-Fructose 1,6-bisphosphate + H+ in the cytosol. fructose-1-phosphate kinase (EC 2.7.1.56), encoded by BMT_RS24225 and unknown gene.
- ATP + D-Glucose 1-phosphate + H+ => ADP alpha-D-glucoside(2-) + Diphosphate in the cytosol. glucose-1-phosphate adenylyltransferase (EC 2.7.7.27), encoded by BMT_RS02950 and BMT_RS02955.
- ATP + beta D-glucose => ADP + beta-D-glucose 6-phosphate + H+ in the cytosol. ATPD-glucose 6-phosphotransferase (EC 2.7.1.1), encoded by BMT_RS10340.
- ATP + D-Tagatose 6-phosphate => ADP + H+ + D-Tagatose 1,6-biphosphate in the cytosol. Phosphofructokinase (EC 2.7.1.11), encoded by (BMT_RS24225 and unknown gene) or BMT_RS12615.

Genes: BMT_RS21920, BMT_RS07490, BMT_RS18980, BMT_RS20740, BMT_RS02535, BMT_RS17615, BMT_RS14155, BMT_RS03095, BMT_RS18550, BMT_RS17150, BMT_RS15985, BMT_RS22780, BMT_RS08005, BMT_RS23745, BMT_RS18895, BMT_RS25155, BMT_RS23025, BMT_RS24270, BMT_RS06665, BMT_RS11490, BMT_RS03625, BMT_RS06420, BMT_RS18775, BMT_RS24225, BMT_RS04175, BMT_RS11460, BMT_RS03605, BMT_RS02285, BMT_RS02950, BMT_RS02955, BMT_RS10340, BMT_RS17160, BMT_RS00720, BMT_RS11325, BMT_RS10965, BMT_RS00725, BMT_RS11320, BMT_RS12615, BMT_RS03610, BMT_RS17320, BMT_RS03620, BMT_RS06210, BMT_RS11520, BMT_RS02355, BMT_RS03615

Subsystem: Glycolysis/gluconeogenesis